One subsystem of Bacillus subtilis 46.1-3 (Dengtongchu/Genome-metabolic-model), a genome-scale metabolic model of Bacillus subtilis: 8 reactions and 7 genes.
The model file names no subsystems; reactions are grouped by the subsystem or pathway that their identifiers have in BiGG, VMH, KEGG or MetaCyc, so a group may be only a fragment of its pathway.

1. Acetolactate decarboxylase, EC 4.1.1.5
   (S)-2-Acetolactate + H+ → R Acetoin + CO2  (cytosol)
   Genes: NODE_1_length_223798_cov_105_673043_122

2. Acetate CoA ligase AMP-forming
   Acetate + ATP → Acetyl adenylate + Diphosphate  (cytosol)
   Genes: NODE_3_length_177341_cov_106_216489_185

3. Acetyl adenylate CoA ligase AMP-forming
   Acetyl adenylate + CoA ⇌ Acetyl-CoA + AMP  (cytosol)
   Genes: NODE_3_length_177341_cov_106_216489_185

4. Arabino-3-hexulose-6-P Isomerase
   D-Fructose 6-phosphate → Arabino-3-hexulose-6-P  (cytosol)
   Genes: NODE_6_length_140871_cov_106_585337_3

5. Ribulose-5-P Synthetase
   Arabino-3-hexulose-6-P → Formaldehyde + D-Ribulose 5-phosphate  (cytosol)
   Genes: NODE_6_length_140871_cov_106_585337_2

6. N-acetyl-D-mannosamine kinase
   N-Acetyl-D-mannosamine + ATP → N-Acetyl-D-mannosamine 6-phosphate + ADP + H+  (cytosol)
   Genes: NODE_1_length_223798_cov_105_673043_223

7. Catechol oxygen 2 3-oxidoreductasedecyclizing
   Catechol + O2 → 2-Hydroxymuconate semialdehyde  (cytosol)
   Genes: NODE_37_length_38974_cov_103_984437_10

8. Phosphoglycolate phosphatase
   2-Phosphoglycolate + H2O → Glycolate + Phosphate  (cytosol)
   Genes: NODE_7_length_140662_cov_102_621764_36

Genes: NODE_3_length_177341_cov_106_216489_185, NODE_1_length_223798_cov_105_673043_122, NODE_6_length_140871_cov_106_585337_3, NODE_1_length_223798_cov_105_673043_223, NODE_37_length_38974_cov_103_984437_10, NODE_7_length_140662_cov_102_621764_36, NODE_6_length_140871_cov_106_585337_2

Subsystem: Carbohydrate Metabolism